One subsystem of Lactobacillus sp. HMSC068F07 (Tjmoutinho/Lactobacillus), a genome-scale metabolic model of Lactobacillus sp. HMSC068F07: 7 reactions and 8 genes.
The model file names no subsystems; reactions are grouped by the subsystem or pathway that their identifiers have in BiGG, VMH, KEGG or MetaCyc, so a group may be only a fragment of its pathway.

1. ATP:thiamine diphosphotransferase, EC 2.7.6.2
   ATP + Thiamin ⇌ AMP + TPP + H+  (cytosol)
   Genes: 1739365_._3_._peg_._664

2. ATP:thiamin-phosphate phosphotransferase, EC 2.7.4.16
   ATP + H+ + Thiamine phosphate ⇌ ADP + TPP  (cytosol)
   Genes: 1739365_._3_._peg_._1203

3. Thiamin hydrolase, EC 3.5.99.2
   H2O + Thiamin → H+ + Toxopyrimidine + 4-Methyl-5--2-hydroxyethyl-thiazole  (cytosol)
   Genes: 1739365_._3_._peg_._1061 or 1739365_._3_._peg_._1418

4. ATP:4-amino-5-hydroxymethyl-2-methylpyrimidine 5-phosphotransferase, EC 2.7.1.49
   ATP + Toxopyrimidine ⇌ ADP + H+ + 4-Amino-5-phosphomethyl-2-methylpyrimidine  (cytosol)
   Genes: 1739365_._3_._peg_._1066 or 1739365_._3_._peg_._2589

5. ATP:4-amino-2-methyl-5-phosphomethylpyrimidine phosphotransferase, EC 2.7.4.7
   ATP + H+ + 4-Amino-5-phosphomethyl-2-methylpyrimidine ⇌ ADP + 4-Amino-2-methyl-5-diphosphomethylpyrimidine  (cytosol)
   Genes: 1739365_._3_._peg_._1066 or 1739365_._3_._peg_._2589

6. 2-methyl-4-amino-5-hydroxymethylpyrimidine-diphosphate:4-methyl-5-(2-phosphoethyl)-thiazole 2-methyl-4-aminopyridine-5-methenyltransferase, EC 2.5.1.3
   4-Methyl-5--2-phosphoethyl-thiazole + 4-Amino-2-methyl-5-diphosphomethylpyrimidine ⇌ PPi + Thiamine phosphate  (cytosol)
   Genes: 1739365_._3_._peg_._1065

7. ATP:4-methyl-5-(2-hydroxyethyl)-thiazole 2-phosphotransferase, EC 2.7.1.50
   ATP + 4-Methyl-5--2-hydroxyethyl-thiazole ⇌ ADP + H+ + 4-Methyl-5--2-phosphoethyl-thiazole  (cytosol)
   Genes: 1739365_._3_._peg_._1064

Subsystem: Thiamine metabolism